AGORA2 Enterococcus faecalis ERV31: Fatty acid oxidation
Organism: Enterococcus faecalis ERV31
5 reactions and 10 genes.

- H2O + O-Acylcarnitine ⇌ R total + L-Carnitine + H+ in the cytosol. O-Acylcarnitine acylhydrolase, encoded by WP_002379076.1 or HMPREF1332_RS09385.
- Acetyl-CoA + ATP + Bicarbonate → ADP + H+ + Malonyl-CoA + phosphate in the cytosol. Acetyl Coenzyme A Carboxylase (EC 6.4.1.2), encoded by HMPREF1332_RS02875.
- acyl carrier protein + Malonyl-CoA ⇌ CoA + Malonyl-[acyl-carrier protein] in the cytosol. Malonyl Coenzyme A-Acp Transacylase (EC 2.3.1.85), encoded by HMPREF1332_RS15180 or WP_002382452.1.
- acyl carrier protein + Acetyl-CoA ⇌ Acetyl-ACP + CoA in the cytosol. Acetyl Coenzyme A Acp Transacylase (EC 2.3.1.38), encoded by HMPREF1332_RS15195 and (HMPREF1332_RS15170 or HMPREF1332_RS03860).
- O2 + Palmitoyl-CoA (n-C16:0CoA) + All-trans-Retinol → Retinyl Palmitate + CoA + H2O in the cytosol. Palmitoyl-CoA:retinol O-acyltransferase, encoded by WP_002355836.1 or HMPREF1332_RS00870.

Genes: WP_002379076.1, HMPREF1332_RS09385, HMPREF1332_RS02875, HMPREF1332_RS15195, HMPREF1332_RS15170, HMPREF1332_RS03860, HMPREF1332_RS15180, WP_002382452.1, WP_002355836.1, HMPREF1332_RS00870